# Cardiolipin Biosynthesis CL(18:1(9Z)/20:5(5Z,8Z,11Z,14Z,17Z)/18:0/14:0) (SMP0215757)

Organism: Homo sapiens
Category: Metabolite Pathway / Metabolic

## Summary
Cardiolipin (CL) is an important component of the inner mitochondrial membrane where it constitutes about 20% of the total lipid composition. It is essential for the optimal function of numerous enzymes that are involved in mitochondrial energy metabolism (Wikipedia). Cardiolipin biosynthesis occurs mainly in the mitochondria, but there also exists an alternative synthesis route for CDP-diacylglycerol that takes place in the endoplasmic reticulum. This second route may supplement this pathway. All membrane-localized enzymes are coloured dark green in the image. First, dihydroxyacetone phosphate (or glycerone phosphate) from glycolysis is used by the cytosolic enzyme glycerol-3-phosphate dehydrogenase [NAD(+)] to synthesize sn-glycerol 3-phosphate. Second, the mitochondrial outer membrane enzyme glycerol-3-phosphate acyltransferase esterifies an acyl-group to the sn-1 position of sn-glycerol 3-phosphate to form 1-acyl-sn-glycerol 3-phosphate (lysophosphatidic acid or LPA). Third, the enzyme 1-acyl-sn-glycerol-3-phosphate acyltransferase converts LPA into phosphatidic acid (PA or 1,2-diacyl-sn-glycerol 3-phosphate) by esterifying an acyl-group to the sn-2 position of the glycerol backbone. PA is then transferred to the inner mitochondrial membrane to continue cardiolipin synthesis. Fourth, magnesium-dependent phosphatidate cytidylyltransferase catalyzes the conversion of PA into CDP-diacylglycerol. Fifth, CDP-diacylglycerol--glycerol-3-phosphate 3-phosphatidyltransferase synthesizes phosphatidylglycerophosphate (PGP). Sixth, phosphatidylglycerophosphatase and protein-tyrosine phosphatase dephosphorylates PGP to form phosphatidylglycerol (PG). Last, cardiolipin synthase catalyzes the synthesis of cardiolipin by transferring a phosphatidyl group from a second CDP-diacylglycerol to PG. It requires a divalent metal cation cofactor.

## Reactions among these elements
1. Dihydroxyacetone phosphate + NADH => Glycerol 3-phosphate + NAD; enzyme: Glycerol-3-phosphate dehydrogenase [NAD(+)], cytoplasmic (GPD1)
2. CDP-DG(18:1(9Z)/20:5(5Z,8Z,11Z,14Z,17Z)) + Glycerol 3-phosphate => PGP(18:1(9Z)/20:5(5Z,8Z,11Z,14Z,17Z)) + Cytidine monophosphate; enzyme: CDP-diacylglycerol--glycerol-3-phosphate 3-phosphatidyltransferase, mitochondrial
3. Oleoyl-CoA + Glycerol 3-phosphate => Coenzyme A + LysoPA(18:1(9Z)/0:0); enzyme: Glycerol-3-phosphate acyltransferase (GPAM), glycerol-3-phosphate acyltransferase
4. LysoPA(18:1(9Z)/0:0) + Eicosapentaenoyl-CoA => Coenzyme A + PA(18:1(9Z)/20:5(5Z,8Z,11Z,14Z,17Z)); enzyme: 1-Acyl-sn-glycerol-3-phosphate acyltransferase epsilon

## Proteins
Glycerol-3-phosphate dehydrogenase [NAD(+)], cytoplasmic (GPD1, P21695); 1-Acyl-sn-glycerol-3-phosphate acyltransferase epsilon (AGPAT5, Q9NUQ2); Phosphatidate cytidylyltransferase 2 (CDS2, O95674); CDP-diacylglycerol--glycerol-3-phosphate 3-phosphatidyltransferase, mitochondrial (PGS1, Q32NB8); Phosphatidylglycerophosphatase and protein-tyrosine phosphatase 1 (PTPMT1, Q8WUK0); Cardiolipin synthase (CRLS1, Q9UJA2); Glycerol-3-phosphate acyltransferase

## Genes in the diagram
GPAM

## Metabolites
CDP-DG(18:0/14:0); CDP-DG(18:1(9Z)/20:5(5Z,8Z,11Z,14Z,17Z)); Coenzyme A; Cytidine monophosphate; Cytidine triphosphate; Dihydroxyacetone phosphate; Eicosapentaenoyl-CoA; Glycerol 3-phosphate; Hydrogen Ion; LysoPA(18:1(9Z)/0:0); NAD; NADH; Oleoyl-CoA; PA(18:1(9Z)/20:5(5Z,8Z,11Z,14Z,17Z)); PG(16:0/16:0); PGP(18:1(9Z)/20:5(5Z,8Z,11Z,14Z,17Z)); Phosphate; Pyrophosphate; Water

## References
PMID 16678169, PMID 21173190, PMID 22409430, PMID 18238778, PMID 24549054, PMID 7772607, PMID 14702039, PMID 17974005